De Novo Triacylglycerol Biosynthesis TG(18:1(11Z)/18:3(6Z,9Z,12Z)/18:3(9Z,12Z,15Z)) (SMP0074916, PW075932)

Organism: Bos taurus
Category: Metabolite Pathway / Metabolic
Propagated by homology from SMP0021951

Reactions:
1. NADH + Dihydroxyacetone phosphate + Hydrogen Ion => NAD + Glycerol 3-phosphate; catalysed by Glycerol-3-phosphate dehydrogenase [NAD(+)], cytoplasmic (GPD1)
2. Glycerol 3-phosphate + cis-Vaccenoyl-CoA => Coenzyme A + LPA(18:1(11Z)/0:0); catalysed by Dihydroxyacetone phosphate acyltransferase (GNPAT)
3. Transport: LPA(18:1(11Z)/0:0) [Mitochondrial Outer Membrane] => LPA(18:1(11Z)/0:0) [Endoplasmic Reticulum Membrane]
4. gamma-Linolenoyl-CoA + LPA(18:1(11Z)/0:0) => Coenzyme A + PA(18:1(11Z)/18:3(6Z,9Z,12Z)); catalysed by 1-acyl-sn-glycerol-3-phosphate acyltransferase alpha (AGPAT1)
5. PA(18:1(11Z)/18:3(6Z,9Z,12Z)) + Water => DG(18:1(11Z)/18:3(6Z,9Z,12Z)/0:0) + Phosphate; catalysed by Lipin 1 (LPIN1)
6. alpha-Linolenoyl-CoA + DG(18:1(11Z)/18:3(6Z,9Z,12Z)/0:0) => Coenzyme A + TG(18:1(11Z)/18:3(6Z,9Z,12Z)/18:3(9Z,12Z,15Z)); catalysed by Diacylglycerol O-acyltransferase 1 (DGAT1)

Linked pathways:
Glycolysis via Dihydroxyacetone phosphate

Proteins:
Glycerol-3-phosphate dehydrogenase [NAD(+)], cytoplasmic (GPD1, Q5EA88); Dihydroxyacetone phosphate acyltransferase (GNPAT, A4IF87); Lipin 1 (LPIN1, E1BPE8); Diacylglycerol O-acyltransferase 1 (DGAT1, Q8MK44); 1-acyl-sn-glycerol-3-phosphate acyltransferase alpha (AGPAT1, Q95JH2)

Metabolites:
Coenzyme A; DG(18:1(11Z)/18:3(6Z,9Z,12Z)/0:0); Dihydroxyacetone phosphate; Glycerol 3-phosphate; Hydrogen Ion; LPA(18:1(11Z)/0:0); NAD; NADH; PA(18:1(11Z)/18:3(6Z,9Z,12Z)); Phosphate; TG(18:1(11Z)/18:3(6Z,9Z,12Z)/18:3(9Z,12Z,15Z)); Water; alpha-Linolenoyl-CoA; cis-Vaccenoyl-CoA; gamma-Linolenoyl-CoA

Summary:
A triglyceride (TG, triacylglycerol, TAG, or triacylglyceride) is an ester derived from glycerol and three fatty acids. Triglycerides are the main constituents of body fat in humans and other animals, as well as vegetable fat. They are also present in the blood to enable the bidirectional transference of adipose fat and blood glucose from the liver, and are a major component of human skin oils (Wikipedia). De novo biosynthesis of triglycerides is also known as the phosphatidic acid pathway, and it is mainly associated with the liver and adipose tissue. All membrane-localized enzymes are coloured dark green in the image. First, dihydroxyacetone phosphate (or glycerone phosphate) from glycolysis is used by the cytosolic enzyme glycerol-3-phosphate dehydrogenase [NAD(+)] to synthesize sn-glycerol 3-phosphate. Second, the mitochondrial outer membrane enzyme glycerol-3-phosphate acyltransferase esterifies an acyl-group to the sn-1 position of sn-glycerol 3-phosphate to form 1-acyl-sn-glycerol 3-phosphate (lysophosphatidic acid or LPA). The next three steps are localized to the endoplasmic reticulum membrane. The enzyme 1-acyl-sn-glycerol-3-phosphate acyltransferase converts LPA into phosphatidic acid (1,2-diacyl-sn-glycerol 3-phosphate) by esterifying an acyl-group to the sn-2 position of the glycerol backbone. Next, magnesium-dependent phosphatidate phosphatase catalyzes the conversion of phosphatidic acid into diacylglycerol. Last, the enzyme diacylglycerol O-acyltransferase synthesizes triacylglycerol from diacylglycerol and a fatty acyl-CoA.

References:
PMID 8944226, PMID 16305752, PMID 11860120, PMID 19393038, PMID 11827942, PMID 12077321